Gut microbiome atlas model msp_0469c: Thiamine metabolism
Organism: Bifidobacterium scardovii (metagenomic species pangenome msp_0469c)
9 reactions.
The model file names no subsystems; reactions are grouped by the subsystem or pathway that their identifiers have in BiGG, VMH, KEGG or MetaCyc, so a group may be only a fragment of its pathway.

1. 1-Deoxy-D-xylulose-5-phosphate pyruvate-lyase (carboxylating), EC 2.2.1.7
   Pyruvate + H+ + Glyceraldehyde3-phosphate -> CO2 + 1-deoxy-D-xylulose5-phosphate  (cytosol)

2. ATP:thiamin pyrophosphotransferase, EC 2.7.4.15, 2.7.6.2
   ATP + TPP <-> ADP + Thiamin triphosphate  (cytosol)

3. ATP:thiamin pyrophosphotransferase, EC 2.7.6.2
   ATP + Thiamin -> AMP + TPP  (cytosol)

4. Thiamin hydrolase, EC 3.5.99.2
   H2O + Thiamin -> H+ + Toxopyrimidine + 4-Methyl-5--2-hydroxyethyl-thiazole  (cytosol)

5. ATP:4-amino-5-hydroxymethyl-2-methylpyrimidine 5-phosphotransferase, EC 2.7.1.49
   ATP + Toxopyrimidine -> ADP + 4-Amino-5-phosphomethyl-2-methylpyrimidine  (cytosol)

6. ATP:4-amino-2-methyl-5-phosphomethylpyrimidine phosphotransferase, EC 2.7.4.7
   ATP + 4-Amino-5-phosphomethyl-2-methylpyrimidine <-> ADP + 4-Amino-2-methyl-5-diphosphomethylpyrimidine  (cytosol)

7. 2-Methyl-4-amino-5-hydroxymethylpyrimidine-diphosphate:4-methyl-5-, EC 2.5.1.3
   H+ + 4-Methyl-5--2-phosphoethyl-thiazole + 4-Amino-2-methyl-5-diphosphomethylpyrimidine <-> PPi + Thiamine phosphate  (cytosol)

8. thiamin phosphatase, extracellular, EC 3.1.3.-, 3.1.3.2
   H2O + Thiamine phosphate -> Phosphate + H+ + Thiamin  (cytosol)

9. ATP:4-methyl-5-(2-hydroxyethyl)-thiazole 2-phosphotransferase, EC 2.7.1.50
   ATP + 4-Methyl-5--2-hydroxyethyl-thiazole -> ADP + 4-Methyl-5--2-phosphoethyl-thiazole  (cytosol)